Biosynthesis of 12-, 14- and 16-membered macrolides in Mycobacterium parascrofulaceum ATCC BAA-614
Subsystem of 525368.3 (emmamglass/ProbioticsAndWomensHealth), a genome-scale metabolic model of Mycobacterium parascrofulaceum ATCC BAA-614. It holds 11 reactions and 8 genes.
The model file names no subsystems; reactions are grouped by the subsystem or pathway that their identifiers have in BiGG, VMH, KEGG or MetaCyc, so a group may be only a fragment of its pathway.
Gene identifiers with a prefix, such as sen:SACE_0724, appear to be sequence matches in KEGG and can belong to other species.

1. Propanoyl-Coa:(2S)-Methylmalonyl-Coa Malonyltransferase (Cyclizing) (rxn14196_c), EC 2.3.1.94
   Propionyl-CoA + 6 Methylmalonyl-CoA + 6 NADPH + 12 H+ -> 6-Deoxyerythronolide B + H2O + 6 NADP + 7 CoA + 6 CO2  (cytosol)
   Genes: sen:SACE_0724

2. R06458 (rxn15619_c)
   5 NADPH + 11 H+ + Malonyl-CoA + 5 L-methylmalonyl-CoA -> 10-Deoxymethynolide + 2 H2O + 5 NADP + 6 CoA + 6 CO2  (cytosol)
   Genes: ag:AAC69330

3. R06459 (rxn15621_c)
   5 NADPH + 12 H+ + Malonyl-CoA + 6 L-methylmalonyl-CoA -> Narbonolide + 2 H2O + 5 NADP + 7 CoA + 7 CO2  (cytosol)
   Genes: ag:AAC69330

4. R06449 (rxn15616_c)
   5-O-beta-D-Mycaminosyltylactone + 3 NADPH + 3 O2 + 3 H+ -> 5-O-beta-D-Mycaminosyltylonolide + 4 H2O + 3 NADP  (cytosol)
   Genes: ag:AAA21341

5. rxn04312 (rxn04312_c), EC 2.4.1.317
   dTDP-6-deoxy-D-allose + 5-O-beta-D-Mycaminosyltylonolide <-> Demethyllactenocin + dTDP  (cytosol)
   Genes: ag:CAA06512

6. R06453 (rxn15617_c)
   6 NADPH + 13 H+ + Malonyl-CoA + 6 L-methylmalonyl-CoA -> H2O + 6 NADP + 7 CoA + 7 CO2 + 8,8a-Deoxyoleandolide  (cytosol)
   Genes: ag:AAF82408

7. 8,8a-deoxyoleandolide monooxygenase (rxn23243_c), EC 1.14.13.-
   8,8a-Deoxyoleandolide + NADPH + O2 <-> Oleandolide + H2O + NADP + H+  (cytosol)
   Genes: ag:AAA92553

8. S-Adenosyl-L-methionine:macrocin 3'''-O-methyltransferase (rxn02051_c), EC 2.1.1.101
   Macrocin + S-Adenosyl-L-methionine <-> Tylosin + S-Adenosyl-homocysteine + H+  (cytosol)
   Genes: ag:AAD41819

9. rxn04323 (rxn04323_c), EC 1.14.13.185
   YC-17 + NADPH + O2 + H+ -> Neomethymycin + H2O + NADP  (cytosol)
   Genes: ag:AAC68886

10. rxn04324 (rxn04324_c)
   NADPH + O2 + H+ + YC-17 -> Methymycin + H2O + NADP  (cytosol)
   Genes: ag:AAC68886

11. rxn04325 (rxn04325_c)
   Narbomycin + NADPH + O2 + H+ -> Pikromycin + H2O + NADP  (cytosol)
   Genes: ag:AAC68886

Genes: sen:SACE_0724, ag:AAA92553, ag:AAC69330, ag:AAA21341, ag:AAF82408, ag:AAD41819, ag:AAC68886, ag:CAA06512